Pathway: Biosynthesis of amino acids - Thiosulfativibrio zosterae
KEGG pathway tzo01230
Organism: Thiosulfativibrio zosterae (Prokaryotes > Bacteria > other Gammaproteobacteria > Thiosulfativibrio)
Derived from the reference map by orthology, which does not show that the pathway is active here.
Class: Pathway map

This map presents a modular architecture of the biosynthesis pathways of twenty amino acids, which may be viewed as consisting of the core part and its extensions. The core part is the KEGG module for conversion of three-carbon compounds from glyceraldehyde-3P to pyruvate, together with the pathways around serine and glycine. This KEGG module is the most conserved one in the KEGG MODULE database and is found in almost all the completely sequenced genomes. The extensions are the pathways containing the reaction modules RM001, RM033, RM032, and RM002 for biosynthesis of branched-chain amino acids (left) and basic amino acids (bottom), and the pathways for biosynthesis of histidine and aromatic amino acids (top right). It is interesting to note that the so-called essential amino acids that cannot be synthesized in human and other organisms generally appear in these extensions. Furthermore, the bottom extension of basic amino acids appears to be most divergent containing multiple pathways for lysine biosynthesis and multiple gene sets for arginine biosynthesis.

Valine/isoleucine biosynthesis, pyruvate => valine / 2-oxobutanoate => isoleucine (module M00019, complete in this genome):
(1) Pyruvate => (S)-2-Acetolactate. (S)-2-Acetolactate + CO2 <=> 2 Pyruvate (R00226, EC 2.2.1.6). Catalysed by acetolactate synthase I/II/III large subunit: ilvB (THMIRHAT_00580), THMIRHAT_00800, ilvI (THMIRHAT_18080); acetolactate synthase I/III small subunit: ilvH (THMIRHAT_18070).
(2) (S)-2-Acetolactate <=> 3-Hydroxy-3-methyl-2-oxobutanoic acid (R05071, EC 1.1.1.86). Catalysed by ketol-acid reductoisomerase: ilvC (THMIRHAT_18060).
(3) 3-Hydroxy-3-methyl-2-oxobutanoic acid => (R)-2,3-Dihydroxy-3-methylbutanoate. (R)-2,3-Dihydroxy-3-methylbutanoate + NADP+ <=> 3-Hydroxy-3-methyl-2-oxobutanoic acid + NADPH + H+ (R04440, EC 1.1.1.86). Catalysed by ketol-acid reductoisomerase: ilvC.
  Alternative to steps 2-3: (S)-2-Acetolactate => (R)-2,3-Dihydroxy-3-methylbutanoate. (R)-2,3-Dihydroxy-3-methylbutanoate + NADP+ <=> (S)-2-Acetolactate + NADPH + H+ (R04439, EC 1.1.1.86). Catalysed by ketol-acid reductoisomerase: ilvC.
(4) (R)-2,3-Dihydroxy-3-methylbutanoate => 3-Methyl-2-oxobutanoic acid. (R)-2,3-Dihydroxy-3-methylbutanoate <=> 3-Methyl-2-oxobutanoic acid + H2O (R04441, EC 4.2.1.9). Catalysed by dihydroxy-acid dehydratase: ilvD (THMIRHAT_06930).
(5) 3-Methyl-2-oxobutanoic acid <=> L-Valine. L-Valine + 2-Oxoglutarate <=> 3-Methyl-2-oxobutanoic acid + L-Glutamate (R01214, EC 2.6.1.42). Catalysed by branched-chain amino acid aminotransferase: ilvE (THMIRHAT_06360).
(6) New starting compound: 2-Oxobutanoate => (S)-2-Aceto-2-hydroxybutanoate. Pyruvate + 2-Oxobutanoate <=> (S)-2-Aceto-2-hydroxybutanoate + CO2 (R08648, EC 2.2.1.6). Catalysed by acetolactate synthase I/II/III large subunit: ilvB, THMIRHAT_00800, ilvI; acetolactate synthase I/III small subunit: ilvH.
(7) (S)-2-Aceto-2-hydroxybutanoate <=> (R)-3-Hydroxy-3-methyl-2-oxopentanoate (R05069, EC 1.1.1.86). Catalysed by ketol-acid reductoisomerase: ilvC.
(8) (R)-3-Hydroxy-3-methyl-2-oxopentanoate => (R)-2,3-Dihydroxy-3-methylpentanoate. (R)-2,3-Dihydroxy-3-methylpentanoate + NADP+ <=> (R)-3-Hydroxy-3-methyl-2-oxopentanoate + NADPH + H+ (R05068, EC 1.1.1.86). Catalysed by ketol-acid reductoisomerase: ilvC.
(9) (R)-2,3-Dihydroxy-3-methylpentanoate => (S)-3-Methyl-2-oxopentanoic acid. (R)-2,3-Dihydroxy-3-methylpentanoate <=> (S)-3-Methyl-2-oxopentanoic acid + H2O (R05070, EC 4.2.1.9). Catalysed by dihydroxy-acid dehydratase: ilvD.
(10) (S)-3-Methyl-2-oxopentanoic acid <=> L-Isoleucine. L-Isoleucine + 2-Oxoglutarate <=> (S)-3-Methyl-2-oxopentanoic acid + L-Glutamate (R02199, EC 2.6.1.42). Catalysed by branched-chain amino acid aminotransferase: ilvE.

Lysine biosynthesis, succinyl-DAP pathway, aspartate => lysine (module M00016, complete in this genome):
(1) L-Aspartate => 4-Phospho-L-aspartate. ATP + L-Aspartate <=> ADP + 4-Phospho-L-aspartate (R00480, EC 2.7.2.4). Catalysed by aspartate kinase: lysC (THMIRHAT_10670).
(2) 4-Phospho-L-aspartate => L-Aspartate 4-semialdehyde. L-Aspartate 4-semialdehyde + Orthophosphate + NADP+ <=> 4-Phospho-L-aspartate + NADPH + H+ (R02291, EC 1.2.1.11). Catalysed by aspartate-semialdehyde dehydrogenase: asd (THMIRHAT_17050).
(3) L-Aspartate 4-semialdehyde => (2S,4S)-4-Hydroxy-2,3,4,5-tetrahydrodipicolinate. L-Aspartate 4-semialdehyde + Pyruvate <=> (2S,4S)-4-Hydroxy-2,3,4,5-tetrahydrodipicolinate + H2O (R10147, EC 4.3.3.7). Catalysed by 4-hydroxy-tetrahydrodipicolinate synthase: dapA (THMIRHAT_11810).
(4) (2S,4S)-4-Hydroxy-2,3,4,5-tetrahydrodipicolinate => 2,3,4,5-Tetrahydrodipicolinate. 2,3,4,5-Tetrahydrodipicolinate + NAD+ + H2O <=> (2S,4S)-4-Hydroxy-2,3,4,5-tetrahydrodipicolinate + NADH + H+ (R04198, EC 1.17.1.8). Catalysed by 4-hydroxy-tetrahydrodipicolinate reductase: dapB (THMIRHAT_16100). Alternatively: 2,3,4,5-Tetrahydrodipicolinate + NADP+ + H2O <=> (2S,4S)-4-Hydroxy-2,3,4,5-tetrahydrodipicolinate + NADPH + H+ (R04199, EC 1.17.1.8). Catalysed by 4-hydroxy-tetrahydrodipicolinate reductase: dapB.
(5) 2,3,4,5-Tetrahydrodipicolinate => N-Succinyl-2-L-amino-6-oxoheptanedioate. Succinyl-CoA + 2,3,4,5-Tetrahydrodipicolinate + H2O <=> CoA + N-Succinyl-2-L-amino-6-oxoheptanedioate (R04365, EC 2.3.1.117). Catalysed by 2,3,4,5-tetrahydropyridine-2,6-dicarboxylate N-succinyltransferase: dapD (THMIRHAT_12620).
(6) N-Succinyl-2-L-amino-6-oxoheptanedioate => N-Succinyl-LL-2,6-diaminoheptanedioate. N-Succinyl-LL-2,6-diaminoheptanedioate + 2-Oxoglutarate <=> N-Succinyl-2-L-amino-6-oxoheptanedioate + L-Glutamate (R04475, EC 2.6.1.17). Catalysed by acetylornithine/N-succinyldiaminopimelate aminotransferase: argD (THMIRHAT_06350).
(7) N-Succinyl-LL-2,6-diaminoheptanedioate => LL-2,6-Diaminoheptanedioate. N-Succinyl-LL-2,6-diaminoheptanedioate + H2O <=> Succinate + LL-2,6-Diaminoheptanedioate (R02734, EC 3.5.1.18). Catalysed by succinyl-diaminopimelate desuccinylase: dapE (THMIRHAT_12600).
(8) LL-2,6-Diaminoheptanedioate <=> meso-2,6-Diaminoheptanedioate (R02735, EC 5.1.1.7). Catalysed by diaminopimelate epimerase: dapF (THMIRHAT_19400).
(9) meso-2,6-Diaminoheptanedioate => L-Lysine. meso-2,6-Diaminoheptanedioate <=> L-Lysine + CO2 (R00451, EC 4.1.1.20). Catalysed by diaminopimelate decarboxylase: lysA (THMIRHAT_03510).

Shikimate pathway, phosphoenolpyruvate + erythrose-4P => chorismate (module M00022, complete in this genome):
(1) Phosphoenolpyruvate + D-Erythrose 4-phosphate => 2-Dehydro-3-deoxy-D-arabino-heptonate 7-phosphate. Phosphoenolpyruvate + D-Erythrose 4-phosphate + H2O <=> 2-Dehydro-3-deoxy-D-arabino-heptonate 7-phosphate + Orthophosphate (R01826, EC 2.5.1.54). Catalysed by 3-deoxy-7-phosphoheptulonate synthase: THMIRHAT_10290.
(2) 2-Dehydro-3-deoxy-D-arabino-heptonate 7-phosphate => 3-Dehydroquinate. 2-Dehydro-3-deoxy-D-arabino-heptonate 7-phosphate <=> 3-Dehydroquinate + Orthophosphate (R03083, EC 4.2.3.4). Catalysed by 3-dehydroquinate synthase: aroB (THMIRHAT_01710).
(3) 3-Dehydroquinate => 3-Dehydroshikimate. 3-Dehydroquinate <=> 3-Dehydroshikimate + H2O (R03084, EC 4.2.1.10). Catalysed by 3-dehydroquinate dehydratase II: aroQ (THMIRHAT_06140).
(4) 3-Dehydroshikimate => Shikimate. Shikimate + NADP+ <=> 3-Dehydroshikimate + NADPH + H+ (R02413, EC 1.1.1.25). Catalysed by shikimate dehydrogenase: aroE (THMIRHAT_20890).
(5) Shikimate => Shikimate 3-phosphate. ATP + Shikimate <=> ADP + Shikimate 3-phosphate (R02412, EC 2.7.1.71). Catalysed by shikimate kinase: aroK (THMIRHAT_01700).
(6) Shikimate 3-phosphate => 5-O-(1-Carboxyvinyl)-3-phosphoshikimate. Phosphoenolpyruvate + Shikimate 3-phosphate <=> Orthophosphate + 5-O-(1-Carboxyvinyl)-3-phosphoshikimate (R03460, EC 2.5.1.19). Catalysed by cyclohexadieny/prephenate dehydrogenase / 3-phosphoshikimate 1-carboxyvinyltransferase: THMIRHAT_13330.
(7) 5-O-(1-Carboxyvinyl)-3-phosphoshikimate => Chorismate. 5-O-(1-Carboxyvinyl)-3-phosphoshikimate <=> Chorismate + Orthophosphate (R01714, EC 4.2.3.5). Catalysed by chorismate synthase: aroC (THMIRHAT_17660).

Histidine biosynthesis, PRPP => histidine (module M00026, complete in this genome):
(1) 5-Phospho-alpha-D-ribose 1-diphosphate => 1-(5-Phospho-D-ribosyl)-ATP. 1-(5-Phospho-D-ribosyl)-ATP + Diphosphate <=> ATP + 5-Phospho-alpha-D-ribose 1-diphosphate (R01071, EC 2.4.2.17). Catalysed by ATP phosphoribosyltransferase: hisG (THMIRHAT_09680); ATP phosphoribosyltransferase regulatory subunit: hisZ (THMIRHAT_15810).
(2) 1-(5-Phospho-D-ribosyl)-ATP => Phosphoribosyl-AMP. 1-(5-Phospho-D-ribosyl)-ATP + H2O <=> Phosphoribosyl-AMP + Diphosphate (R04035, EC 3.6.1.31). Catalysed by phosphoribosyl-ATP pyrophosphohydrolase: hisE (THMIRHAT_02150).
(3) Phosphoribosyl-AMP => 5-(5-Phospho-D-ribosylaminoformimino)-1-(5-phosphoribosyl)-imidazole-4-carboxamide. Phosphoribosyl-AMP + H2O <=> 5-(5-Phospho-D-ribosylaminoformimino)-1-(5-phosphoribosyl)-imidazole-4-carboxamide (R04037, EC 3.5.4.19). Catalysed by phosphoribosyl-AMP cyclohydrolase: hisI (THMIRHAT_03920).
(4) 5-(5-Phospho-D-ribosylaminoformimino)-1-(5-phosphoribosyl)-imidazole-4-carboxamide <=> N-(5'-Phospho-D-1'-ribulosylformimino)-5-amino-1-(5''-phospho-D-ribosyl)-4-imidazolecarboxamide (R04640, EC 5.3.1.16). Catalysed by phosphoribosylformimino-5-aminoimidazole carboxamide ribotide isomerase: hisA (THMIRHAT_02170).
(5) N-(5'-Phospho-D-1'-ribulosylformimino)-5-amino-1-(5''-phospho-D-ribosyl)-4-imidazolecarboxamide => D-erythro-1-(Imidazol-4-yl)glycerol 3-phosphate. N-(5'-Phospho-D-1'-ribulosylformimino)-5-amino-1-(5''-phospho-D-ribosyl)-4-imidazolecarboxamide + L-Glutamine <=> D-erythro-1-(Imidazol-4-yl)glycerol 3-phosphate + 1-(5'-Phosphoribosyl)-5-amino-4-imidazolecarboxamide + L-Glutamate (R04558, EC 4.3.2.10). Catalysed by imidazole glycerol-phosphate synthase subunit HisF: hisF1 (THMIRHAT_02160); imidazole glycerol-phosphate synthase subunit HisH: hisH (THMIRHAT_02180).
(6) D-erythro-1-(Imidazol-4-yl)glycerol 3-phosphate => 3-(Imidazol-4-yl)-2-oxopropyl phosphate. D-erythro-1-(Imidazol-4-yl)glycerol 3-phosphate <=> 3-(Imidazol-4-yl)-2-oxopropyl phosphate + H2O (R03457, EC 4.2.1.19). Catalysed by imidazoleglycerol-phosphate dehydratase: hisB (THMIRHAT_02190).
(7) 3-(Imidazol-4-yl)-2-oxopropyl phosphate => L-Histidinol phosphate. L-Histidinol phosphate + 2-Oxoglutarate <=> 3-(Imidazol-4-yl)-2-oxopropyl phosphate + L-Glutamate (R03243, EC 2.6.1.9). Catalysed by histidinol-phosphate aminotransferase: hisC1 (THMIRHAT_01750), hisC2 (THMIRHAT_13350).
(8) L-Histidinol phosphate => L-Histidinol. Reaction R03013. No gene is listed for this step.
(9) L-Histidinol => L-Histidinal. L-Histidinol + NAD+ <=> L-Histidinal + NADH + H+ (R03012, EC 1.1.1.23). Catalysed by histidinol dehydrogenase: hisD (THMIRHAT_09690).
(10) L-Histidinal => L-Histidine. L-Histidinal + H2O + NAD+ <=> L-Histidine + NADH + H+ (R01163, EC 1.1.1.23). Catalysed by histidinol dehydrogenase: hisD.

Tryptophan biosynthesis, chorismate => tryptophan (module M00023, complete in this genome):
(1) Chorismate => Anthranilate. Chorismate + Ammonia <=> Anthranilate + Pyruvate + H2O (R00985, EC 4.1.3.27). Catalysed by anthranilate synthase component I: trpE_1 (THMIRHAT_04290); anthranilate synthase component II: trpG (THMIRHAT_04300). Alternatively: Chorismate + L-Glutamine <=> Anthranilate + Pyruvate + L-Glutamate (R00986, EC 4.1.3.27). Catalysed by anthranilate synthase component I: trpE_1; anthranilate synthase component II: trpG.
(2) Anthranilate => N-(5-Phospho-D-ribosyl)anthranilate. N-(5-Phospho-D-ribosyl)anthranilate + Diphosphate <=> Anthranilate + 5-Phospho-alpha-D-ribose 1-diphosphate (R01073, EC 2.4.2.18). Catalysed by anthranilate phosphoribosyltransferase: trpD (THMIRHAT_04310).
(3) N-(5-Phospho-D-ribosyl)anthranilate <=> 1-(2-Carboxyphenylamino)-1-deoxy-D-ribulose 5-phosphate (R03509, EC 5.3.1.24). Catalysed by phosphoribosylanthranilate isomerase: trpF (THMIRHAT_17030).
(4) 1-(2-Carboxyphenylamino)-1-deoxy-D-ribulose 5-phosphate => Indoleglycerol phosphate. 1-(2-Carboxyphenylamino)-1-deoxy-D-ribulose 5-phosphate <=> Indoleglycerol phosphate + CO2 + H2O (R03508, EC 4.1.1.48). Catalysed by indole-3-glycerol phosphate synthase: trpC (THMIRHAT_04320).
(5) Indoleglycerol phosphate => L-Tryptophan. L-Serine + Indoleglycerol phosphate <=> L-Tryptophan + D-Glyceraldehyde 3-phosphate + H2O (R02722, EC 4.2.1.20). Catalysed by tryptophan synthase alpha chain: trpA (THMIRHAT_17010); tryptophan synthase beta chain: trpB (THMIRHAT_17020).

Glycolysis, core module involving three-carbon compounds (module M00002, complete in this genome):
(1) Glycerone phosphate <=> D-Glyceraldehyde 3-phosphate. D-Glyceraldehyde 3-phosphate <=> Glycerone phosphate (R01015, EC 5.3.1.1). Catalysed by triosephosphate isomerase (TIM): tpiA (THMIRHAT_16900).
(2) D-Glyceraldehyde 3-phosphate <=> 3-Phospho-D-glyceroyl phosphate. D-Glyceraldehyde 3-phosphate + Orthophosphate + NAD+ <=> 3-Phospho-D-glyceroyl phosphate + NADH + H+ (R01061, EC 1.2.1.12). Catalysed by glyceraldehyde 3-phosphate dehydrogenase (phosphorylating): gap (THMIRHAT_04060).
(3) 3-Phospho-D-glyceroyl phosphate <=> 3-Phospho-D-glycerate. ATP + 3-Phospho-D-glycerate <=> ADP + 3-Phospho-D-glyceroyl phosphate (R01512, EC 2.7.2.3). Catalysed by phosphoglycerate kinase: pgk (THMIRHAT_04070).
(4) 3-Phospho-D-glycerate <=> 2-Phospho-D-glycerate. 2-Phospho-D-glycerate <=> 3-Phospho-D-glycerate (R01518, EC 5.4.2.11, 5.4.2.12). Catalysed by 2,3-bisphosphoglycerate-dependent phosphoglycerate mutase: THMIRHAT_19020; 2,3-bisphosphoglycerate-independent phosphoglycerate mutase: gpmI (THMIRHAT_02410).
(5) 2-Phospho-D-glycerate <=> Phosphoenolpyruvate. 2-Phospho-D-glycerate <=> Phosphoenolpyruvate + H2O (R00658, EC 4.2.1.11). Catalysed by enolase 1/2/3: eno (THMIRHAT_15210).
(6) Phosphoenolpyruvate => Pyruvate. ATP + Pyruvate <=> ADP + Phosphoenolpyruvate (R00200, EC 2.7.1.40). Catalysed by pyruvate kinase: pykA (THMIRHAT_04080).

Threonine biosynthesis, aspartate => homoserine => threonine (module M00018, complete in this genome):
(1) L-Aspartate => 4-Phospho-L-aspartate. Reaction R00480 (lysC), as in step 1 of module M00016.
(2) 4-Phospho-L-aspartate => L-Aspartate 4-semialdehyde. Reaction R02291 (asd), as in step 2 of module M00016.
(3) L-Aspartate 4-semialdehyde => L-Homoserine. L-Homoserine + NAD+ <=> L-Aspartate 4-semialdehyde + NADH + H+ (R01773, EC 1.1.1.3). Catalysed by homoserine dehydrogenase: hom (THMIRHAT_15120). Alternatively: L-Homoserine + NADP+ <=> L-Aspartate 4-semialdehyde + NADPH + H+ (R01775, EC 1.1.1.3). Catalysed by homoserine dehydrogenase: hom.
(4) L-Homoserine => O-Phospho-L-homoserine. ATP + L-Homoserine <=> ADP + O-Phospho-L-homoserine (R01771, EC 2.7.1.39). Catalysed by homoserine kinase type II: thrB (THMIRHAT_00250).
(5) O-Phospho-L-homoserine => L-Threonine. O-Phospho-L-homoserine + H2O <=> L-Threonine + Orthophosphate (R01466, EC 4.2.3.1). Catalysed by threonine synthase: thrC (THMIRHAT_15110).

Ornithine biosynthesis, glutamate => ornithine (module M00028, complete in this genome):
(1) L-Glutamate => N-Acetyl-L-glutamate. Acetyl-CoA + L-Glutamate <=> CoA + N-Acetyl-L-glutamate (R00259, EC 2.3.1.1). Catalysed by glutamate N-acetyltransferase / amino-acid N-acetyltransferase: argJ (THMIRHAT_06840); amino-acid N-acetyltransferase: argA (THMIRHAT_06920).
(2) N-Acetyl-L-glutamate => N-Acetyl-L-glutamate 5-phosphate. ATP + N-Acetyl-L-glutamate <=> ADP + N-Acetyl-L-glutamate 5-phosphate (R02649, EC 2.7.2.8). Catalysed by acetylglutamate kinase: argB (THMIRHAT_03080).
(3) N-Acetyl-L-glutamate 5-phosphate => N-Acetyl-L-glutamate 5-semialdehyde. N-Acetyl-L-glutamate 5-semialdehyde + Orthophosphate + NADP+ <=> N-Acetyl-L-glutamate 5-phosphate + NADPH + H+ (R03443, EC 1.2.1.38). Catalysed by N-acetyl-gamma-glutamyl-phosphate reductase: argC (THMIRHAT_19880).
(4) N-Acetyl-L-glutamate 5-semialdehyde => N-Acetylornithine. N-Acetylornithine + 2-Oxoglutarate <=> N-Acetyl-L-glutamate 5-semialdehyde + L-Glutamate (R02283, EC 2.6.1.11). Catalysed by acetylornithine/N-succinyldiaminopimelate aminotransferase: argD.
(5) N-Acetylornithine => L-Ornithine. N-Acetylornithine + L-Glutamate <=> L-Ornithine + N-Acetyl-L-glutamate (R02282, EC 2.3.1.35). Catalysed by glutamate N-acetyltransferase / amino-acid N-acetyltransferase: argJ.

Citrate cycle, first carbon oxidation, oxaloacetate => 2-oxoglutarate (module M00010, complete in this genome):
(1) Oxaloacetate + Acetyl-CoA => Citrate. Citrate + CoA <=> Acetyl-CoA + H2O + Oxaloacetate (R00351, EC 2.3.3.5). Catalysed by 2-methylcitrate synthase: THMIRHAT_19860.
(2) Citrate => Isocitrate. Citrate <=> cis-Aconitate + H2O (R01325, EC 4.2.1.3). Catalysed by aconitate hydratase 2 / 2-methylisocitrate dehydratase: THMIRHAT_14090. Then: Isocitrate <=> cis-Aconitate + H2O (R01900, EC 4.2.1.3). Catalysed by aconitate hydratase 2 / 2-methylisocitrate dehydratase: THMIRHAT_14090. Alternatively: Citrate <=> Isocitrate (R01324, EC 4.2.1.3). Catalysed by aconitate hydratase 2 / 2-methylisocitrate dehydratase: THMIRHAT_14090.
(3) Isocitrate => 2-Oxoglutarate. Isocitrate + NADP+ <=> Oxalosuccinate + NADPH + H+ (R01899, EC 1.1.1.42). Catalysed by isocitrate dehydrogenase: THMIRHAT_15390. Then: Oxalosuccinate <=> 2-Oxoglutarate + CO2 (R00268, EC 1.1.1.42). Catalysed by isocitrate dehydrogenase: THMIRHAT_15390. Alternatively: Isocitrate + NADP+ <=> 2-Oxoglutarate + CO2 + NADPH + H+ (R00267, EC 1.1.1.42). Catalysed by isocitrate dehydrogenase: THMIRHAT_15390.

Proline biosynthesis, glutamate => proline (module M00015, complete in this genome):
(1) L-Glutamate => L-Glutamyl 5-phosphate. ATP + L-Glutamate <=> ADP + L-Glutamyl 5-phosphate (R00239, EC 2.7.2.11). Catalysed by glutamate 5-kinase: proB (THMIRHAT_03820).
(2) L-Glutamyl 5-phosphate => L-Glutamate 5-semialdehyde. L-Glutamate 5-semialdehyde + Orthophosphate + NADP+ <=> L-Glutamyl 5-phosphate + NADPH + H+ (R03313, EC 1.2.1.41). Catalysed by glutamate-5-semialdehyde dehydrogenase: proA (THMIRHAT_18350).
(3) L-Glutamate 5-semialdehyde => (S)-1-Pyrroline-5-carboxylate. L-Glutamate 5-semialdehyde <=> (S)-1-Pyrroline-5-carboxylate + H2O (R03314). Non-enzymatic.
(4) (S)-1-Pyrroline-5-carboxylate => L-Proline. L-Proline + NADP+ <=> (S)-1-Pyrroline-5-carboxylate + NADPH + H+ (R01251, EC 1.5.1.2). Catalysed by pyrroline-5-carboxylate reductase: proC (THMIRHAT_03640).

Arginine biosynthesis, ornithine => arginine (module M00844, complete in this genome):
(1) Carbamoyl phosphate + L-Ornithine => L-Citrulline. Carbamoyl phosphate + L-Ornithine <=> Orthophosphate + L-Citrulline (R01398, EC 2.1.3.3). Catalysed by ornithine carbamoyltransferase: argF (THMIRHAT_06340).
(2) L-Citrulline + L-Aspartate => N-(L-Arginino)succinate. ATP + L-Citrulline + L-Aspartate <=> AMP + Diphosphate + N-(L-Arginino)succinate (R01954, EC 6.3.4.5). Catalysed by argininosuccinate synthase: argG (THMIRHAT_15770).
(3) N-(L-Arginino)succinate => L-Arginine + Fumarate. N-(L-Arginino)succinate <=> Fumarate + L-Arginine (R01086, EC 4.3.2.1). Catalysed by argininosuccinate lyase: argH (THMIRHAT_01170).

Methionine biosynthesis, aspartate => homoserine => methionine (module M00017, partly present):
(1) L-Aspartate => 4-Phospho-L-aspartate. Reaction R00480 (lysC), as in step 1 of module M00016.
(2) 4-Phospho-L-aspartate => L-Aspartate 4-semialdehyde. Reaction R02291 (asd), as in step 2 of module M00016.
(3) L-Aspartate 4-semialdehyde => L-Homoserine. Reaction R01773 (hom), as in step 3 of module M00018. Alternatively: Reaction R01775 (hom), as in step 3 of module M00018.
(4) L-Homoserine => O-Succinyl-L-homoserine. Succinyl-CoA + L-Homoserine <=> CoA + O-Succinyl-L-homoserine (R01777, EC 2.3.1.46). Catalysed by homoserine O-acetyltransferase/O-succinyltransferase: metX (THMIRHAT_03620).
(5) O-Succinyl-L-homoserine => L-Cystathionine. Reaction R03260. No gene is listed for this step.
(6) From the product of step 3: L-Homoserine => O-Phospho-L-homoserine. Reaction R01771 (thrB), as in step 4 of module M00018.
(7) O-Phospho-L-homoserine => L-Cystathionine. Reaction R13363. No gene is listed for this step.
(8) L-Cystathionine => L-Homocysteine. L-Cystathionine + H2O <=> L-Homocysteine + Ammonia + Pyruvate (R01286, EC 4.4.1.13). Catalysed by cysteine-S-conjugate beta-lyase: THMIRHAT_21890.
(9) L-Homocysteine => L-Methionine. 5-Methyltetrahydrofolate + L-Homocysteine <=> Tetrahydrofolate + L-Methionine (R00946, EC 2.1.1.13). Catalysed by 5-methyltetrahydrofolate--homocysteine methyltransferase: metH (THMIRHAT_20660).

Pentose phosphate pathway, non-oxidative phase, fructose-6P => ribose-5P (module M00007, partly present):
(1) D-Fructose 6-phosphate + D-Glyceraldehyde 3-phosphate <=> D-Erythrose 4-phosphate + D-Xylulose 5-phosphate (R01067, EC 2.2.1.1). Catalysed by transketolase: tkt1 (THMIRHAT_04050).
(2) D-Erythrose 4-phosphate + D-Fructose 6-phosphate <=> Sedoheptulose 7-phosphate + D-Glyceraldehyde 3-phosphate. Reaction R08575. No gene is listed for this step.
(3) Sedoheptulose 7-phosphate + D-Glyceraldehyde 3-phosphate <=> D-Ribose 5-phosphate + D-Xylulose 5-phosphate (R01641, EC 2.2.1.1). Catalysed by transketolase: tkt1.
(4) D-Xylulose 5-phosphate <=> D-Ribulose 5-phosphate. D-Ribulose 5-phosphate <=> D-Xylulose 5-phosphate (R01529, EC 5.1.3.1). Catalysed by ribulose-phosphate 3-epimerase: THMIRHAT_04270.
(5) D-Ribulose 5-phosphate <=> D-Ribose 5-phosphate. D-Ribose 5-phosphate <=> D-Ribulose 5-phosphate (R01056, EC 5.3.1.6). Catalysed by ribose 5-phosphate isomerase A: rpiA (THMIRHAT_11660).

Tyrosine biosynthesis, chorismate => HPP => tyrosine (module M00025, partly present):
(1) Chorismate <=> Prephenate (R01715, EC 5.4.99.5). Catalysed by chorismate mutase / prephenate dehydratase: pheA (THMIRHAT_13360).
(2) Prephenate => 3-(4-Hydroxyphenyl)pyruvate. Prephenate + NAD+ <=> 3-(4-Hydroxyphenyl)pyruvate + CO2 + NADH + H+ (R01728, EC 1.3.1.12). Catalysed by prephenate dehydrogenase: THMIRHAT_13340; cyclohexadieny/prephenate dehydrogenase / 3-phosphoshikimate 1-carboxyvinyltransferase: THMIRHAT_13330.
(3) 3-(4-Hydroxyphenyl)pyruvate => L-Tyrosine. L-Tyrosine + 2-Oxoglutarate <=> 3-(4-Hydroxyphenyl)pyruvate + L-Glutamate (R00734, EC 2.6.1.1, 2.6.1.9). Catalysed by aspartate aminotransferase: aatA (THMIRHAT_05160); histidinol-phosphate aminotransferase: hisC1, hisC2.

Isoleucine biosynthesis, pyruvate => 2-oxobutanoate (module M00535, partly present):
(1) Pyruvate => (R)-2-Methylmalate. Reaction R07399. No gene is listed for this step.
(2) (R)-2-Methylmalate => 2-Methylmaleate. (R)-2-Methylmalate <=> 2-Methylmaleate + H2O (R03896, EC 4.2.1.35). Catalysed by 3-isopropylmalate/(R)-2-methylmalate dehydratase large subunit: leuC (THMIRHAT_17100); 3-isopropylmalate/(R)-2-methylmalate dehydratase small subunit: leuD (THMIRHAT_17090).
(3) 2-Methylmaleate => D-erythro-3-Methylmalate. 2-Methylmaleate + H2O <=> D-erythro-3-Methylmalate (R03898, EC 4.2.1.35). Catalysed by 3-isopropylmalate/(R)-2-methylmalate dehydratase large subunit: leuC; 3-isopropylmalate/(R)-2-methylmalate dehydratase small subunit: leuD.
(4) D-erythro-3-Methylmalate => 2-Oxobutanoate. 2-Oxobutanoate + CO2 + NADH + H+ <=> D-erythro-3-Methylmalate + NAD+ (R00994, EC 1.1.1.85). Catalysed by 3-isopropylmalate dehydrogenase: leuB (THMIRHAT_17080).

Cysteine biosynthesis, methionine => cysteine (module M00609, partly present):
(1) L-Methionine => S-Adenosyl-L-methionine. Orthophosphate + Diphosphate + S-Adenosyl-L-methionine <=> ATP + L-Methionine + H2O (R00177, EC 2.5.1.6). Catalysed by S-adenosylmethionine synthetase: metK (THMIRHAT_05440).
(2) S-Adenosyl-L-methionine => S-Adenosyl-L-homocysteine. Reaction R10404. No gene is listed for this step.
(3) S-Adenosyl-L-homocysteine => S-Ribosyl-L-homocysteine. S-Adenosyl-L-homocysteine + H2O <=> S-Ribosyl-L-homocysteine + Adenine (R00194, EC 3.2.2.9). Catalysed by adenosylhomocysteine nucleosidase: mtnN (THMIRHAT_22090).
(4) S-Ribosyl-L-homocysteine => L-Homocysteine. S-Ribosyl-L-homocysteine <=> (S)-4,5-Dihydroxypentane-2,3-dione + L-Homocysteine (R01291, EC 4.4.1.21). Catalysed by S-ribosylhomocysteine lyase: luxS (THMIRHAT_22080).
(5) L-Homocysteine => L-Cystathionine. Reaction R10305. No gene is listed for this step.
(6) L-Cystathionine => L-Cysteine. Reaction R01001. No gene is listed for this step.

Serine biosynthesis, glycerate-3P => serine (module M00020, partly present):
(1) 3-Phospho-D-glycerate <=> 3-Phosphonooxypyruvate. Reaction R01513. No gene is listed for this step.
(2) 3-Phosphonooxypyruvate <=> O-Phospho-L-serine. O-Phospho-L-serine + 2-Oxoglutarate <=> 3-Phosphonooxypyruvate + L-Glutamate (R04173, EC 2.6.1.52). Catalysed by phosphoserine aminotransferase: serC (THMIRHAT_13370).
(3) O-Phospho-L-serine => L-Serine. O-Phospho-L-serine + H2O <=> L-Serine + Orthophosphate (R00582, EC 3.1.3.3). Catalysed by phosphoserine phosphatase: THMIRHAT_07800.

Formaldehyde assimilation, ribulose monophosphate pathway (module M00345, partly present):
(1) D-Ribulose 5-phosphate + Formaldehyde <=> D-arabino-Hex-3-ulose 6-phosphate. Reaction R05338. No gene is listed for this step.
(2) D-arabino-Hex-3-ulose 6-phosphate <=> D-Fructose 6-phosphate. Reaction R05339. No gene is listed for this step.
(3) D-Fructose 6-phosphate <=> D-Fructose 1,6-bisphosphate. ATP + D-Fructose 6-phosphate <=> ADP + D-Fructose 1,6-bisphosphate (R00756, EC 2.7.1.11). Catalysed by ATP-dependent phosphofructokinase / diphosphate-dependent phosphofructokinase: pfp (THMIRHAT_09390).
(4) D-Fructose 1,6-bisphosphate <=> D-Glyceraldehyde 3-phosphate. D-Fructose 1,6-bisphosphate <=> Glycerone phosphate + D-Glyceraldehyde 3-phosphate (R01068, EC 4.1.2.13). Catalysed by fructose-bisphosphate aldolase, class II: fba (THMIRHAT_04090).

Further reactions:
  L-Threonine => 2-Oxobutanoate. L-Threonine <=> 2-Oxobutanoate + Ammonia (R00996, EC 4.3.1.19). Catalysed by threonine dehydratase: ilvA2 (THMIRHAT_11700).
  Prephenate => Phenylpyruvate. Prephenate <=> Phenylpyruvate + H2O + CO2 (R01373, EC 4.2.1.51). Catalysed by chorismate mutase / prephenate dehydratase: pheA.
  Phenylpyruvate => L-Phenylalanine. L-Phenylalanine + 2-Oxoglutarate <=> Phenylpyruvate + L-Glutamate (R00694, EC 2.6.1.1, 2.6.1.9). Catalysed by aspartate aminotransferase: aatA; histidinol-phosphate aminotransferase: hisC1, hisC2.
  L-Arogenate => L-Tyrosine. L-Arogenate + NAD+ <=> L-Tyrosine + CO2 + NADH + H+ (R00732, EC 1.3.1.43). Catalysed by cyclohexadieny/prephenate dehydrogenase / 3-phosphoshikimate 1-carboxyvinyltransferase: THMIRHAT_13330.
  L-Arogenate => L-Phenylalanine. L-Arogenate <=> L-Phenylalanine + H2O + CO2 (R00691, EC 4.2.1.51). Catalysed by chorismate mutase / prephenate dehydratase: pheA.
  L-Serine => O-Acetyl-L-serine. L-Serine + Acetyl-CoA <=> O-Acetyl-L-serine + CoA (R00586, EC 2.3.1.30). Catalysed by serine O-acetyltransferase: cysE (THMIRHAT_07130).
  D-Ribose 5-phosphate => 5-Phospho-alpha-D-ribose 1-diphosphate. ATP + D-Ribose 5-phosphate <=> AMP + 5-Phospho-alpha-D-ribose 1-diphosphate (R01049, EC 2.7.6.1). Catalysed by ribose-phosphate pyrophosphokinase: prs (THMIRHAT_19600).
  L-Aspartate 4-semialdehyde => L-2,4-Diaminobutanoate. L-Glutamate + L-Aspartate 4-semialdehyde <=> 2-Oxoglutarate + L-2,4-Diaminobutanoate (R06977, EC 2.6.1.76). Catalysed by diaminobutyrate-2-oxoglutarate transaminase: ectB (THMIRHAT_14660).
  3-Methyl-2-oxobutanoic acid => alpha-Isopropylmalate. alpha-Isopropylmalate + CoA <=> Acetyl-CoA + 3-Methyl-2-oxobutanoic acid + H2O (R01213, EC 2.3.3.13). Catalysed by 2-isopropylmalate synthase: leuA (THMIRHAT_07060), leuA-2 (THMIRHAT_07100).
  alpha-Isopropylmalate => (2R,3S)-3-Isopropylmalate. (2R,3S)-3-Isopropylmalate <=> alpha-Isopropylmalate (R10170, EC 4.2.1.33). Catalysed by 3-isopropylmalate/(R)-2-methylmalate dehydratase large subunit: leuC; 3-isopropylmalate/(R)-2-methylmalate dehydratase small subunit: leuD.
  (2R,3S)-3-Isopropylmalate => 4-Methyl-2-oxopentanoate. (2R,3S)-3-Isopropylmalate + NAD+ <=> 4-Methyl-2-oxopentanoate + CO2 + NADH + H+ (R10052, EC 1.1.1.85). Catalysed by 3-isopropylmalate dehydrogenase: leuB.
  L-Aspartate <=> Oxaloacetate. L-Aspartate + 2-Oxoglutarate <=> Oxaloacetate + L-Glutamate (R00355, EC 2.6.1.1). Catalysed by aspartate aminotransferase: aatA.
  L-Aspartate => L-Asparagine. ATP + L-Aspartate + L-Glutamine + H2O <=> AMP + Diphosphate + L-Asparagine + L-Glutamate (R00578, EC 6.3.5.4). Catalysed by asparagine synthase (glutamine-hydrolysing): asnB (THMIRHAT_06890).
  L-Glutamate => L-Glutamine. ATP + L-Glutamate + Ammonia <=> ADP + Orthophosphate + L-Glutamine (R00253, EC 6.3.1.2). Catalysed by glutamine synthetase: THMIRHAT_06250.
  L-Glutamine => L-Glutamate. 2 L-Glutamate + NADP+ <=> L-Glutamine + 2-Oxoglutarate + NADPH + H+ (R00114, EC 1.4.1.13). Catalysed by glutamate synthase (NADPH) large chain: gltB (THMIRHAT_02400); glutamate synthase (NADPH) small chain: gltD (THMIRHAT_02390).
  Glycine <=> L-Serine. 5,10-Methylenetetrahydrofolate + Glycine + H2O <=> Tetrahydrofolate + L-Serine (R00945, EC 2.1.2.1). Catalysed by glycine hydroxymethyltransferase: glyA2 (THMIRHAT_10210).
  L-Serine => Pyruvate. L-Serine <=> Pyruvate + Ammonia (R00220, EC 4.3.1.17, 4.3.1.19). Catalysed by L-serine dehydratase: sdaA (THMIRHAT_04980); threonine dehydratase: ilvA2.
  (S)-1-Pyrroline-5-carboxylate => L-Proline. L-Proline + NAD+ <=> (S)-1-Pyrroline-5-carboxylate + NADH + H+ (R01248, EC 1.5.1.2). Catalysed by pyrroline-5-carboxylate reductase: proC.
  O-Acetyl-L-serine => S-Sulfo-L-cysteine. O-Acetyl-L-serine + Thiosulfate <=> S-Sulfo-L-cysteine + Acetate (R03132, EC 2.5.1.144). Catalysed by S-sulfo-L-cysteine synthase (O-acetyl-L-serine-dependent): THMIRHAT_13610.
  L-Histidinol => L-Histidine. L-Histidinol + 2 NAD+ + H2O <=> L-Histidine + 2 NADH + 2 H+ (R01158, EC 1.1.1.23). Catalysed by histidinol dehydrogenase: hisD.
  L-Leucine <=> 4-Methyl-2-oxopentanoate. L-Leucine + 2-Oxoglutarate <=> 4-Methyl-2-oxopentanoate + L-Glutamate (R01090, EC 2.6.1.42). Catalysed by branched-chain amino acid aminotransferase: ilvE.

Modules complete in this genome:
  Valine/isoleucine biosynthesis, pyruvate => valine / 2-oxobutanoate => isoleucine (M00019)
  Shikimate pathway, phosphoenolpyruvate + erythrose-4P => chorismate (M00022)
  Tryptophan biosynthesis, chorismate => tryptophan (M00023)
  Histidine biosynthesis, PRPP => histidine (M00026)
  Ornithine biosynthesis, glutamate => ornithine (M00028)
  Ectoine biosynthesis, aspartate => ectoine (M00033)
  Citrate cycle, first carbon oxidation, oxaloacetate => 2-oxoglutarate (M00010)
  Glycolysis, core module involving three-carbon compounds (M00002)
  PRPP biosynthesis, ribose-5P => PRPP (M00005)
  Proline biosynthesis, glutamate => proline (M00015)
  Lysine biosynthesis, succinyl-DAP pathway, aspartate => lysine (M00016)
  Threonine biosynthesis, aspartate => homoserine => threonine (M00018)
  Isoleucine biosynthesis, threonine => 2-oxobutanoate => isoleucine (M00570)
  Leucine biosynthesis, 2-oxoisovalerate => 2-oxoisocaproate (M00432)
  Arginine biosynthesis, ornithine => arginine (M00844)
